Metabolic pathways - Sphingopyxis sp. PAMC25046 (part 1 of 8)
KEGG pathway sphx01100
Organism: Sphingopyxis sp. PAMC25046 (Prokaryotes > Bacteria > Alphaproteobacteria > Sphingopyxis)
Projected from a reference pathway through KEGG orthologs, so not all of it need apply to this organism.
Only part of this genome's gene assignments is listed here.
Class: Pathway map

[Fatty acid biosynthesis, elongation (module M00083, complete in this genome)]
Step 1: Acetyl-[acyl-carrier protein] + Malonyl-[acyl-carrier protein] <=> Acetoacetyl-[acp]. Acetyl-[acyl-carrier protein] + Malonyl-[acyl-carrier protein] <=> Acetoacetyl-[acp] + CO2 + Acyl-carrier protein (R04355, EC 2.3.1.179). Catalysed by 3-oxoacyl-[acyl-carrier-protein] synthase II: fabF (E5675_16665).
Step 2: Acetoacetyl-[acp] <=> (3R)-3-Hydroxybutanoyl-[acyl-carrier protein]. (3R)-3-Hydroxybutanoyl-[acyl-carrier protein] + NADP+ <=> Acetoacetyl-[acp] + NADPH + H+ (R04533, EC 1.1.1.100). Catalysed by 3-oxoacyl-[acyl-carrier protein] reductase: E5675_02825, E5675_03985, fabG (E5675_06500), E5675_06725, E5675_15750, E5675_18475.
Step 3: (3R)-3-Hydroxybutanoyl-[acyl-carrier protein] <=> But-2-enoyl-[acyl-carrier protein]. (3R)-3-Hydroxybutanoyl-[acyl-carrier protein] <=> But-2-enoyl-[acyl-carrier protein] + H2O (R04428, EC 4.2.1.59). Catalysed by 3-hydroxyacyl-[acyl-carrier-protein] dehydratase: fabZ (E5675_06260).
Step 4: But-2-enoyl-[acyl-carrier protein] <=> Butyryl-[acp]. Butyryl-[acp] + NAD+ <=> But-2-enoyl-[acyl-carrier protein] + NADH + H+ (R04429, EC 1.3.1.9). Catalysed by enoyl-[acyl-carrier protein] reductase I: E5675_14010; enoyl-[acyl-carrier protein] reductase II: E5675_05270. Alternatively: Butyryl-[acp] + NADP+ <=> But-2-enoyl-[acyl-carrier protein] + NADPH + H+ (R04430, EC 1.3.1.10). Catalysed by enoyl-[acyl-carrier protein] reductase I: E5675_14010.
Step 5: Butyryl-[acp] + Malonyl-[acyl-carrier protein] <=> 3-Oxohexanoyl-[acp]. Butyryl-[acp] + Malonyl-[acyl-carrier protein] <=> 3-Oxohexanoyl-[acp] + CO2 + Acyl-carrier protein (R04952, EC 2.3.1.179). Catalysed by 3-oxoacyl-[acyl-carrier-protein] synthase II: fabF.
Step 6: 3-Oxohexanoyl-[acp] <=> (3R)-3-Hydroxyhexanoyl-[acyl-carrier protein]. (3R)-3-Hydroxyhexanoyl-[acyl-carrier protein] + NADP+ <=> 3-Oxohexanoyl-[acp] + NADPH + H+ (R04953, EC 1.1.1.100). Catalysed by 3-oxoacyl-[acyl-carrier protein] reductase: E5675_02825, E5675_03985, fabG, E5675_06725, E5675_15750, E5675_18475.
Step 7: (3R)-3-Hydroxyhexanoyl-[acyl-carrier protein] <=> trans-Hex-2-enoyl-[acp]. (3R)-3-Hydroxyhexanoyl-[acyl-carrier protein] <=> trans-Hex-2-enoyl-[acp] + H2O (R04954, EC 4.2.1.59). Catalysed by 3-hydroxyacyl-[acyl-carrier-protein] dehydratase: fabZ.
Step 8: trans-Hex-2-enoyl-[acp] <=> Hexanoyl-[acp]. Hexanoyl-[acp] + NAD+ <=> trans-Hex-2-enoyl-[acp] + NADH + H+ (R04955, EC 1.3.1.9). Catalysed by enoyl-[acyl-carrier protein] reductase I: E5675_14010; enoyl-[acyl-carrier protein] reductase II: E5675_05270. Alternatively: Hexanoyl-[acp] + NADP+ <=> trans-Hex-2-enoyl-[acp] + NADPH + H+ (R04956, EC 1.3.1.10). Catalysed by enoyl-[acyl-carrier protein] reductase I: E5675_14010.
Step 9: Hexanoyl-[acp] + Malonyl-[acyl-carrier protein] <=> 3-Oxooctanoyl-[acp]. Hexanoyl-[acp] + Malonyl-[acyl-carrier protein] <=> 3-Oxooctanoyl-[acp] + CO2 + Acyl-carrier protein (R04957, EC 2.3.1.179). Catalysed by 3-oxoacyl-[acyl-carrier-protein] synthase II: fabF.
Step 10: 3-Oxooctanoyl-[acp] <=> (3R)-3-Hydroxyoctanoyl-[acyl-carrier protein]. (3R)-3-Hydroxyoctanoyl-[acyl-carrier protein] + NADP+ <=> 3-Oxooctanoyl-[acp] + NADPH + H+ (R04536, EC 1.1.1.100). Catalysed by 3-oxoacyl-[acyl-carrier protein] reductase: E5675_02825, E5675_03985, fabG, E5675_06725, E5675_15750, E5675_18475.
Step 11: (3R)-3-Hydroxyoctanoyl-[acyl-carrier protein] <=> trans-Oct-2-enoyl-[acp]. (3R)-3-Hydroxyoctanoyl-[acyl-carrier protein] <=> trans-Oct-2-enoyl-[acp] + H2O (R04537, EC 4.2.1.59). Catalysed by 3-hydroxyacyl-[acyl-carrier-protein] dehydratase: fabZ.
Step 12: trans-Oct-2-enoyl-[acp] <=> Octanoyl-[acp]. Octanoyl-[acp] + NAD+ <=> trans-Oct-2-enoyl-[acp] + NADH + H+ (R04958, EC 1.3.1.9). Catalysed by enoyl-[acyl-carrier protein] reductase I: E5675_14010; enoyl-[acyl-carrier protein] reductase II: E5675_05270. Alternatively: Octanoyl-[acp] + NADP+ <=> trans-Oct-2-enoyl-[acp] + NADPH + H+ (R04959, EC 1.3.1.10). Catalysed by enoyl-[acyl-carrier protein] reductase I: E5675_14010.
Step 13: Octanoyl-[acp] + Malonyl-[acyl-carrier protein] <=> 3-Oxodecanoyl-[acp]. Octanoyl-[acp] + Malonyl-[acyl-carrier protein] <=> 3-Oxodecanoyl-[acp] + CO2 + Acyl-carrier protein (R04960, EC 2.3.1.179). Catalysed by 3-oxoacyl-[acyl-carrier-protein] synthase II: fabF.
Step 14: 3-Oxodecanoyl-[acp] <=> (3R)-3-Hydroxydecanoyl-[acyl-carrier protein]. (3R)-3-Hydroxydecanoyl-[acyl-carrier protein] + NADP+ <=> 3-Oxodecanoyl-[acp] + NADPH (R04534, EC 1.1.1.100). Catalysed by 3-oxoacyl-[acyl-carrier protein] reductase: E5675_02825, E5675_03985, fabG, E5675_06725, E5675_15750, E5675_18475.
Step 15: (3R)-3-Hydroxydecanoyl-[acyl-carrier protein] <=> trans-Dec-2-enoyl-[acp]. (3R)-3-Hydroxydecanoyl-[acyl-carrier protein] <=> trans-Dec-2-enoyl-[acp] + H2O (R04535, EC 4.2.1.59). Catalysed by 3-hydroxyacyl-[acyl-carrier-protein] dehydratase: fabZ.
Step 16: trans-Dec-2-enoyl-[acp] <=> Decanoyl-[acp]. Decanoyl-[acp] + NAD+ <=> trans-Dec-2-enoyl-[acp] + NADH + H+ (R04961, EC 1.3.1.9). Catalysed by enoyl-[acyl-carrier protein] reductase I: E5675_14010; enoyl-[acyl-carrier protein] reductase II: E5675_05270. Alternatively: Decanoyl-[acp] + NADP+ <=> trans-Dec-2-enoyl-[acp] + NADPH + H+ (R04962, EC 1.3.1.10). Catalysed by enoyl-[acyl-carrier protein] reductase I: E5675_14010.
Step 17: Decanoyl-[acp] + Malonyl-[acyl-carrier protein] <=> 3-Oxododecanoyl-[acp]. Decanoyl-[acp] + Malonyl-[acyl-carrier protein] <=> 3-Oxododecanoyl-[acp] + CO2 + Acyl-carrier protein (R04963, EC 2.3.1.179). Catalysed by 3-oxoacyl-[acyl-carrier-protein] synthase II: fabF.
Step 18: 3-Oxododecanoyl-[acp] <=> (3R)-3-Hydroxydodecanoyl-[acyl-carrier protein]. (3R)-3-Hydroxydodecanoyl-[acyl-carrier protein] + NADP+ <=> 3-Oxododecanoyl-[acp] + NADPH + H+ (R04964, EC 1.1.1.100). Catalysed by 3-oxoacyl-[acyl-carrier protein] reductase: E5675_02825, E5675_03985, fabG, E5675_06725, E5675_15750, E5675_18475.
Step 19: (3R)-3-Hydroxydodecanoyl-[acyl-carrier protein] <=> trans-Dodec-2-enoyl-[acp]. (3R)-3-Hydroxydodecanoyl-[acyl-carrier protein] <=> trans-Dodec-2-enoyl-[acp] + H2O (R04965, EC 4.2.1.59). Catalysed by 3-hydroxyacyl-[acyl-carrier-protein] dehydratase: fabZ.
Step 20: trans-Dodec-2-enoyl-[acp] <=> Dodecanoyl-[acyl-carrier protein]. Dodecanoyl-[acyl-carrier protein] + NAD+ <=> trans-Dodec-2-enoyl-[acp] + NADH + H+ (R04724, EC 1.3.1.9). Catalysed by enoyl-[acyl-carrier protein] reductase I: E5675_14010; enoyl-[acyl-carrier protein] reductase II: E5675_05270. Alternatively: Dodecanoyl-[acyl-carrier protein] + NADP+ <=> trans-Dodec-2-enoyl-[acp] + NADPH + H+ (R04725, EC 1.3.1.10). Catalysed by enoyl-[acyl-carrier protein] reductase I: E5675_14010.
Step 21: Dodecanoyl-[acyl-carrier protein] + Malonyl-[acyl-carrier protein] <=> 3-Oxotetradecanoyl-[acp]. Dodecanoyl-[acyl-carrier protein] + Malonyl-[acyl-carrier protein] <=> 3-Oxotetradecanoyl-[acp] + CO2 + Acyl-carrier protein (R04726, EC 2.3.1.179). Catalysed by 3-oxoacyl-[acyl-carrier-protein] synthase II: fabF.
Step 22: 3-Oxotetradecanoyl-[acp] <=> (3R)-3-Hydroxytetradecanoyl-[acyl-carrier protein]. (3R)-3-Hydroxytetradecanoyl-[acyl-carrier protein] + NADP+ <=> 3-Oxotetradecanoyl-[acp] + NADPH + H+ (R04566, EC 1.1.1.100). Catalysed by 3-oxoacyl-[acyl-carrier protein] reductase: E5675_02825, E5675_03985, fabG, E5675_06725, E5675_15750, E5675_18475.
Step 23: (3R)-3-Hydroxytetradecanoyl-[acyl-carrier protein] <=> trans-Tetradec-2-enoyl-[acp]. (3R)-3-Hydroxytetradecanoyl-[acyl-carrier protein] <=> trans-Tetradec-2-enoyl-[acp] + H2O (R04568, EC 4.2.1.59). Catalysed by 3-hydroxyacyl-[acyl-carrier-protein] dehydratase: fabZ.
Step 24: trans-Tetradec-2-enoyl-[acp] <=> Tetradecanoyl-[acp]. Tetradecanoyl-[acp] + NAD+ <=> trans-Tetradec-2-enoyl-[acp] + NADH + H+ (R04966, EC 1.3.1.9). Catalysed by enoyl-[acyl-carrier protein] reductase I: E5675_14010; enoyl-[acyl-carrier protein] reductase II: E5675_05270. Alternatively: Tetradecanoyl-[acp] + NADP+ <=> trans-Tetradec-2-enoyl-[acp] + NADPH + H+ (R04967, EC 1.3.1.10). Catalysed by enoyl-[acyl-carrier protein] reductase I: E5675_14010.
Step 25: Tetradecanoyl-[acp] + Malonyl-[acyl-carrier protein] <=> 3-Oxohexadecanoyl-[acp]. Tetradecanoyl-[acp] + Malonyl-[acyl-carrier protein] <=> 3-Oxohexadecanoyl-[acp] + CO2 + Acyl-carrier protein (R04968, EC 2.3.1.179). Catalysed by 3-oxoacyl-[acyl-carrier-protein] synthase II: fabF.
Step 26: 3-Oxohexadecanoyl-[acp] <=> (3R)-3-Hydroxypalmitoyl-[acyl-carrier protein]. (3R)-3-Hydroxypalmitoyl-[acyl-carrier protein] + NADP+ <=> 3-Oxohexadecanoyl-[acp] + NADPH + H+ (R04543, EC 1.1.1.100). Catalysed by 3-oxoacyl-[acyl-carrier protein] reductase: E5675_02825, E5675_03985, fabG, E5675_06725, E5675_15750, E5675_18475.
Step 27: (3R)-3-Hydroxypalmitoyl-[acyl-carrier protein] <=> trans-Hexadec-2-enoyl-[acp]. (3R)-3-Hydroxypalmitoyl-[acyl-carrier protein] <=> trans-Hexadec-2-enoyl-[acp] + H2O (R04544, EC 4.2.1.59). Catalysed by 3-hydroxyacyl-[acyl-carrier-protein] dehydratase: fabZ.
Step 28: trans-Hexadec-2-enoyl-[acp] <=> Hexadecanoyl-[acp]. Hexadecanoyl-[acp] + NAD+ <=> trans-Hexadec-2-enoyl-[acp] + NADH + H+ (R04969, EC 1.3.1.9). Catalysed by enoyl-[acyl-carrier protein] reductase I: E5675_14010; enoyl-[acyl-carrier protein] reductase II: E5675_05270. Alternatively: Hexadecanoyl-[acp] + NADP+ <=> trans-Hexadec-2-enoyl-[acp] + NADPH + H+ (R04970, EC 1.3.1.10). Catalysed by enoyl-[acyl-carrier protein] reductase I: E5675_14010.

[beta-Oxidation (module M00087, complete in this genome)]
Step 1: Palmitoyl-CoA <=> trans-Hexadec-2-enoyl-CoA. Palmitoyl-CoA + FAD <=> trans-Hexadec-2-enoyl-CoA + FADH2 (R01279, EC 1.3.8.7, 1.3.8.8). Catalysed by acyl-CoA dehydrogenase: E5675_00830, E5675_04470, E5675_08455, E5675_10835, E5675_10865, E5675_13420, E5675_19920; long-chain-acyl-CoA dehydrogenase: E5675_18660.
Step 2: trans-Hexadec-2-enoyl-CoA <=> (S)-3-Hydroxyhexadecanoyl-CoA. (S)-3-Hydroxyhexadecanoyl-CoA <=> trans-Hexadec-2-enoyl-CoA + H2O (R04738, EC 4.2.1.17). Catalysed by enoyl-CoA hydratase: E5675_00780.
Step 3: (S)-3-Hydroxyhexadecanoyl-CoA <=> 3-Oxopalmitoyl-CoA. (S)-3-Hydroxyhexadecanoyl-CoA + NAD+ <=> 3-Oxopalmitoyl-CoA + NADH + H+ (R04737, EC 1.1.1.35). Catalysed by 3-hydroxyacyl-CoA dehydrogenase: E5675_00800.
Step 4: 3-Oxopalmitoyl-CoA <=> Tetradecanoyl-CoA + Acetyl-CoA. Tetradecanoyl-CoA + Acetyl-CoA <=> CoA + 3-Oxopalmitoyl-CoA (R03991, EC 2.3.1.16). Catalysed by acetyl-CoA acyltransferase: E5675_17555, E5675_18655.
Step 5: Tetradecanoyl-CoA <=> trans-Tetradec-2-enoyl-CoA. Tetradecanoyl-CoA + FAD <=> trans-Tetradec-2-enoyl-CoA + FADH2 (R03990, EC 1.3.8.7, 1.3.8.8). Catalysed by acyl-CoA dehydrogenase: E5675_00830, E5675_04470, E5675_08455, E5675_10835, E5675_10865, E5675_13420, E5675_19920; long-chain-acyl-CoA dehydrogenase: E5675_18660.
Step 6: trans-Tetradec-2-enoyl-CoA <=> (S)-3-Hydroxytetradecanoyl-CoA. (S)-3-Hydroxytetradecanoyl-CoA <=> trans-Tetradec-2-enoyl-CoA + H2O (R04740, EC 4.2.1.17). Catalysed by enoyl-CoA hydratase: E5675_00780.
Step 7: (S)-3-Hydroxytetradecanoyl-CoA <=> 3-Oxotetradecanoyl-CoA. (S)-3-Hydroxytetradecanoyl-CoA + NAD+ <=> 3-Oxotetradecanoyl-CoA + NADH (R04739, EC 1.1.1.35). Catalysed by 3-hydroxyacyl-CoA dehydrogenase: E5675_00800.
Step 8: 3-Oxotetradecanoyl-CoA <=> Lauroyl-CoA + Acetyl-CoA. Lauroyl-CoA + Acetyl-CoA <=> CoA + 3-Oxotetradecanoyl-CoA (R03858, EC 2.3.1.16). Catalysed by acetyl-CoA acyltransferase: E5675_17555, E5675_18655.
Step 9: Lauroyl-CoA <=> 2-trans-Dodecenoyl-CoA. Lauroyl-CoA + FAD <=> 2-trans-Dodecenoyl-CoA + FADH2 (R03857, EC 1.3.8.7, 1.3.8.8). Catalysed by acyl-CoA dehydrogenase: E5675_00830, E5675_04470, E5675_08455, E5675_10835, E5675_10865, E5675_13420, E5675_19920; long-chain-acyl-CoA dehydrogenase: E5675_18660.
Step 10: 2-trans-Dodecenoyl-CoA <=> (S)-3-Hydroxydodecanoyl-CoA. (S)-3-Hydroxydodecanoyl-CoA <=> 2-trans-Dodecenoyl-CoA + H2O (R04170, EC 4.2.1.17). Catalysed by enoyl-CoA hydratase: E5675_00780.
Step 11: (S)-3-Hydroxydodecanoyl-CoA <=> 3-Oxododecanoyl-CoA. (S)-3-Hydroxydodecanoyl-CoA + NAD+ <=> 3-Oxododecanoyl-CoA + NADH + H+ (R04741, EC 1.1.1.35). Catalysed by 3-hydroxyacyl-CoA dehydrogenase: E5675_00800.
Step 12: 3-Oxododecanoyl-CoA <=> Decanoyl-CoA + Acetyl-CoA. Decanoyl-CoA + Acetyl-CoA <=> CoA + 3-Oxododecanoyl-CoA (R04742, EC 2.3.1.16). Catalysed by acetyl-CoA acyltransferase: E5675_17555, E5675_18655.
Step 13: Decanoyl-CoA <=> trans-Dec-2-enoyl-CoA. Decanoyl-CoA + FAD <=> trans-Dec-2-enoyl-CoA + FADH2 (R04754, EC 1.3.8.7, 1.3.8.8). Catalysed by acyl-CoA dehydrogenase: E5675_00830, E5675_04470, E5675_08455, E5675_10835, E5675_10865, E5675_13420, E5675_19920; long-chain-acyl-CoA dehydrogenase: E5675_18660.
Step 14: trans-Dec-2-enoyl-CoA <=> (S)-Hydroxydecanoyl-CoA. (S)-Hydroxydecanoyl-CoA <=> trans-Dec-2-enoyl-CoA + H2O (R04744, EC 4.2.1.17). Catalysed by enoyl-CoA hydratase: E5675_00780.
Step 15: (S)-Hydroxydecanoyl-CoA <=> 3-Oxodecanoyl-CoA. (S)-Hydroxydecanoyl-CoA + NAD+ <=> 3-Oxodecanoyl-CoA + NADH + H+ (R04743, EC 1.1.1.35). Catalysed by 3-hydroxyacyl-CoA dehydrogenase: E5675_00800.
Step 16: 3-Oxodecanoyl-CoA <=> Octanoyl-CoA + Acetyl-CoA. Octanoyl-CoA + Acetyl-CoA <=> CoA + 3-Oxodecanoyl-CoA (R03778, EC 2.3.1.16). Catalysed by acetyl-CoA acyltransferase: E5675_17555, E5675_18655.
Step 17: Octanoyl-CoA <=> trans-Oct-2-enoyl-CoA. Octanoyl-CoA + FAD <=> trans-Oct-2-enoyl-CoA + FADH2 (R03777, EC 1.3.8.7, 1.3.8.8). Catalysed by acyl-CoA dehydrogenase: E5675_00830, E5675_04470, E5675_08455, E5675_10835, E5675_10865, E5675_13420, E5675_19920; long-chain-acyl-CoA dehydrogenase: E5675_18660.
Step 18: trans-Oct-2-enoyl-CoA <=> (S)-3-Hydroxyoctanoyl-CoA. (S)-3-Hydroxyoctanoyl-CoA <=> trans-Oct-2-enoyl-CoA + H2O (R04746, EC 4.2.1.17). Catalysed by enoyl-CoA hydratase: E5675_00780.
Step 19: (S)-3-Hydroxyoctanoyl-CoA <=> 3-Oxooctanoyl-CoA. (S)-3-Hydroxyoctanoyl-CoA + NAD+ <=> 3-Oxooctanoyl-CoA + NADH + H+ (R04745, EC 1.1.1.35). Catalysed by 3-hydroxyacyl-CoA dehydrogenase: E5675_00800.
Step 20: 3-Oxooctanoyl-CoA <=> Hexanoyl-CoA + Acetyl-CoA. Hexanoyl-CoA + Acetyl-CoA <=> CoA + 3-Oxooctanoyl-CoA (R04747, EC 2.3.1.16). Catalysed by acetyl-CoA acyltransferase: E5675_17555, E5675_18655.
Step 21: Hexanoyl-CoA <=> trans-Hex-2-enoyl-CoA. Hexanoyl-CoA + FAD <=> trans-Hex-2-enoyl-CoA + FADH2 (R04751, EC 1.3.8.7, 1.3.8.8). Catalysed by acyl-CoA dehydrogenase: E5675_00830, E5675_04470, E5675_08455, E5675_10835, E5675_10865, E5675_13420, E5675_19920; long-chain-acyl-CoA dehydrogenase: E5675_18660.
Step 22: trans-Hex-2-enoyl-CoA <=> (S)-Hydroxyhexanoyl-CoA. (S)-Hydroxyhexanoyl-CoA <=> trans-Hex-2-enoyl-CoA + H2O (R04749, EC 4.2.1.17). Catalysed by enoyl-CoA hydratase: E5675_00780.
Step 23: (S)-Hydroxyhexanoyl-CoA <=> 3-Oxohexanoyl-CoA. (S)-Hydroxyhexanoyl-CoA + NAD+ <=> 3-Oxohexanoyl-CoA + NADH + H+ (R04748, EC 1.1.1.35). Catalysed by 3-hydroxyacyl-CoA dehydrogenase: E5675_00800.
Step 24: 3-Oxohexanoyl-CoA <=> Butanoyl-CoA + Acetyl-CoA. Acetyl-CoA + Butanoyl-CoA <=> CoA + 3-Oxohexanoyl-CoA (R01177, EC 2.3.1.16, 2.3.1.9). Catalysed by acetyl-CoA C-acetyltransferase: E5675_00375, E5675_04310, E5675_06855, E5675_06860, E5675_09265, E5675_10855, E5675_17555, E5675_18655.
Step 25: Butanoyl-CoA <=> Crotonoyl-CoA. Butanoyl-CoA + FAD <=> FADH2 + Crotonoyl-CoA (R01175, EC 1.3.8.7). Catalysed by acyl-CoA dehydrogenase: E5675_00830, E5675_04470, E5675_08455, E5675_10835, E5675_10865, E5675_13420, E5675_19920.
Step 26: Crotonoyl-CoA <=> (S)-3-Hydroxybutanoyl-CoA. (S)-3-Hydroxybutanoyl-CoA <=> Crotonoyl-CoA + H2O (R03026, EC 4.2.1.17). Catalysed by enoyl-CoA hydratase: E5675_00780.
Step 27: (S)-3-Hydroxybutanoyl-CoA <=> Acetoacetyl-CoA. (S)-3-Hydroxybutanoyl-CoA + NAD+ <=> Acetoacetyl-CoA + NADH + H+ (R01975, EC 1.1.1.35). Catalysed by 3-hydroxyacyl-CoA dehydrogenase: E5675_00800.
Step 28: Acetoacetyl-CoA <=> Acetyl-CoA. 2 Acetyl-CoA <=> CoA + Acetoacetyl-CoA (R00238, EC 2.3.1.16, 2.3.1.9). Catalysed by acetyl-CoA C-acetyltransferase: E5675_00375, E5675_04310, E5675_06855, E5675_06860, E5675_09265, E5675_10855, E5675_17555, E5675_18655.

[Citrate cycle (TCA cycle, Krebs cycle) (module M00009, complete in this genome)]
Step 1: Acetyl-CoA + Oxaloacetate <=> Citrate. Citrate + CoA <=> Acetyl-CoA + H2O + Oxaloacetate (R00351, EC 2.3.3.1). Catalysed by citrate synthase: E5675_12560.
Step 2: Citrate <=> Isocitrate. Citrate <=> cis-Aconitate + H2O (R01325, EC 4.2.1.3). Catalysed by aconitate hydratase A / 2-methylisocitrate dehydratase: acnA (E5675_18290). Then: Isocitrate <=> cis-Aconitate + H2O (R01900, EC 4.2.1.3). Catalysed by aconitate hydratase A / 2-methylisocitrate dehydratase: acnA. Alternatively: Citrate <=> Isocitrate (R01324, EC 4.2.1.3). Catalysed by aconitate hydratase A / 2-methylisocitrate dehydratase: acnA.
Step 3: Isocitrate <=> 2-Oxoglutarate. Isocitrate + NADP+ <=> Oxalosuccinate + NADPH + H+ (R01899, EC 1.1.1.42). Catalysed by isocitrate dehydrogenase: E5675_06190. Then: Oxalosuccinate <=> 2-Oxoglutarate + CO2 (R00268, EC 1.1.1.42). Catalysed by isocitrate dehydrogenase: E5675_06190. Alternatively: Isocitrate + NADP+ <=> 2-Oxoglutarate + CO2 + NADPH + H+ (R00267, EC 1.1.1.42). Catalysed by isocitrate dehydrogenase: E5675_06190.
Step 4: 2-Oxoglutarate + Enzyme N6-(lipoyl)lysine => [Dihydrolipoyllysine-residue succinyltransferase] S-succinyldihydrolipoyllysine. 2-Oxoglutarate + Thiamin diphosphate <=> 3-Carboxy-1-hydroxypropyl-ThPP + CO2 (R00621, EC 1.2.4.2). Catalysed by 2-oxoglutarate dehydrogenase E1 component: E5675_17340. Then: 3-Carboxy-1-hydroxypropyl-ThPP + Enzyme N6-(lipoyl)lysine <=> [Dihydrolipoyllysine-residue succinyltransferase] S-succinyldihydrolipoyllysine + Thiamin diphosphate (R03316, EC 1.2.4.2). Catalysed by 2-oxoglutarate dehydrogenase E1 component: E5675_17340. Alternatively: 2-Oxoglutarate + Enzyme N6-(lipoyl)lysine <=> [Dihydrolipoyllysine-residue succinyltransferase] S-succinyldihydrolipoyllysine + CO2 (R01700, EC 1.2.4.2). Catalysed by 2-oxoglutarate dehydrogenase E1 component: E5675_17340.
Step 5: [Dihydrolipoyllysine-residue succinyltransferase] S-succinyldihydrolipoyllysine => Succinyl-CoA + Enzyme N6-(dihydrolipoyl)lysine. Succinyl-CoA + Enzyme N6-(dihydrolipoyl)lysine <=> CoA + [Dihydrolipoyllysine-residue succinyltransferase] S-succinyldihydrolipoyllysine (R02570, EC 2.3.1.61). Catalysed by 2-oxoglutarate dehydrogenase E2 component (dihydrolipoamide succinyltransferase): odhB (E5675_17335).
Step 6: Enzyme N6-(dihydrolipoyl)lysine <=> Enzyme N6-(lipoyl)lysine. Enzyme N6-(dihydrolipoyl)lysine + NAD+ <=> Enzyme N6-(lipoyl)lysine + NADH + H+ (R07618, EC 1.8.1.4). Catalysed by dihydrolipoyl dehydrogenase: lpdA (E5675_10895), lpdA (E5675_17330).
- Alternative to steps 4-5: 2-Oxoglutarate <=> Succinyl-CoA. 2 Reduced ferredoxin + Succinyl-CoA + CO2 + 2 H+ <=> 2 Oxidized ferredoxin + 2-Oxoglutarate + CoA (R01197, EC 1.2.7.11, 1.2.7.3). Catalysed by 2-oxoglutarate/2-oxoacid ferredoxin oxidoreductase subunit alpha: E5675_10245; 2-oxoglutarate/2-oxoacid ferredoxin oxidoreductase subunit beta: E5675_10250.
Step 7: Succinyl-CoA <=> Succinate. ATP + Succinate + CoA <=> ADP + Orthophosphate + Succinyl-CoA (R00405, EC 6.2.1.5). Catalysed by succinyl-CoA synthetase alpha subunit: sucD (E5675_17345); succinyl-CoA synthetase beta subunit: sucC (E5675_03145).
Step 8: Succinate <=> Fumarate. Quinone + Succinate <=> Hydroquinone + Fumarate (R02164, EC 1.3.5.1). Catalysed by succinate dehydrogenase flavoprotein subunit: E5675_02460; succinate dehydrogenase iron-sulfur subunit: E5675_17375; succinate dehydrogenase cytochrome b subunit: sdhC (E5675_02450); succinate dehydrogenase membrane anchor subunit: sdhD (E5675_02455).
Step 9: Fumarate <=> (S)-Malate. (S)-Malate <=> Fumarate + H2O (R01082, EC 4.2.1.2). Catalysed by fumarate hydratase, class I: E5675_03075; fumarate hydratase, class II: fumC (E5675_18625).
Step 10: (S)-Malate <=> Oxaloacetate. (S)-Malate + NAD+ <=> Oxaloacetate + NADH + H+ (R00342, EC 1.1.1.37). Catalysed by malate dehydrogenase: mdh (E5675_17350).

[De novo purine biosynthesis, PRPP + glutamine => IMP (module M00048, complete in this genome)]
Step 1: 5-Phospho-alpha-D-ribose 1-diphosphate + L-Glutamine <=> 5-Phosphoribosylamine. 5-Phosphoribosylamine + Diphosphate + L-Glutamate <=> L-Glutamine + 5-Phospho-alpha-D-ribose 1-diphosphate + H2O (R01072, EC 2.4.2.14). Catalysed by amidophosphoribosyltransferase: E5675_10280.
Step 2: 5-Phosphoribosylamine <=> 5'-Phosphoribosylglycinamide. ATP + 5-Phosphoribosylamine + Glycine <=> ADP + Orthophosphate + 5'-Phosphoribosylglycinamide (R04144, EC 6.3.4.13). Catalysed by phosphoribosylamine---glycine ligase: purD (E5675_00985).
Step 3: 5'-Phosphoribosylglycinamide <=> 5'-Phosphoribosyl-N-formylglycinamide. 10-Formyltetrahydrofolate + 5'-Phosphoribosylglycinamide <=> Tetrahydrofolate + 5'-Phosphoribosyl-N-formylglycinamide (R04325, EC 2.1.2.2). Catalysed by phosphoribosylglycinamide formyltransferase 1: E5675_07015. Alternatively: Formate + ATP + 5'-Phosphoribosylglycinamide <=> ADP + Orthophosphate + 5'-Phosphoribosyl-N-formylglycinamide (R06974, EC 6.3.1.21). Catalysed by phosphoribosylglycinamide formyltransferase 2: purT (E5675_14370).
Step 4: 5'-Phosphoribosyl-N-formylglycinamide <=> 2-(Formamido)-N1-(5'-phosphoribosyl)acetamidine. ATP + 5'-Phosphoribosyl-N-formylglycinamide + L-Glutamine + H2O <=> ADP + Orthophosphate + 2-(Formamido)-N1-(5'-phosphoribosyl)acetamidine + L-Glutamate (R04463, EC 6.3.5.3). Catalysed by phosphoribosylformylglycinamidine synthase subunit PurS: purS (E5675_18180); phosphoribosylformylglycinamidine synthase subunit PurQ / glutaminase: purQ (E5675_18175); phosphoribosylformylglycinamidine synthase subunit PurL: purL (E5675_17130).
Step 5: 2-(Formamido)-N1-(5'-phosphoribosyl)acetamidine <=> Aminoimidazole ribotide. ATP + 2-(Formamido)-N1-(5'-phosphoribosyl)acetamidine <=> ADP + Orthophosphate + Aminoimidazole ribotide (R04208, EC 6.3.3.1). Catalysed by phosphoribosylformylglycinamidine cyclo-ligase: E5675_07020.
Step 6: Aminoimidazole ribotide <=> 5-Carboxyamino-1-(5-phospho-D-ribosyl)imidazole. ATP + Aminoimidazole ribotide + HCO3- <=> ADP + Orthophosphate + 5-Carboxyamino-1-(5-phospho-D-ribosyl)imidazole (R07404, EC 6.3.4.18). Catalysed by 5-(carboxyamino)imidazole ribonucleotide synthase: E5675_19600.
Step 7: 5-Carboxyamino-1-(5-phospho-D-ribosyl)imidazole <=> 1-(5-Phospho-D-ribosyl)-5-amino-4-imidazolecarboxylate (R07405, EC 5.4.99.18). Catalysed by 5-(carboxyamino)imidazole ribonucleotide mutase: purE (E5675_19605).
Step 8: 1-(5-Phospho-D-ribosyl)-5-amino-4-imidazolecarboxylate <=> 1-(5'-Phosphoribosyl)-5-amino-4-(N-succinocarboxamide)-imidazole. ATP + 1-(5-Phospho-D-ribosyl)-5-amino-4-imidazolecarboxylate + L-Aspartate <=> ADP + Orthophosphate + 1-(5'-Phosphoribosyl)-5-amino-4-(N-succinocarboxamide)-imidazole (R04591, EC 6.3.2.6). Catalysed by phosphoribosylaminoimidazole-succinocarboxamide synthase: E5675_03515.
Step 9: 1-(5'-Phosphoribosyl)-5-amino-4-(N-succinocarboxamide)-imidazole <=> 1-(5'-Phosphoribosyl)-5-amino-4-imidazolecarboxamide. 1-(5'-Phosphoribosyl)-5-amino-4-(N-succinocarboxamide)-imidazole <=> Fumarate + 1-(5'-Phosphoribosyl)-5-amino-4-imidazolecarboxamide (R04559, EC 4.3.2.2). Catalysed by adenylosuccinate lyase: E5675_11665.
Step 10: 1-(5'-Phosphoribosyl)-5-amino-4-imidazolecarboxamide <=> 1-(5'-Phosphoribosyl)-5-formamido-4-imidazolecarboxamide. 10-Formyltetrahydrofolate + 1-(5'-Phosphoribosyl)-5-amino-4-imidazolecarboxamide <=> Tetrahydrofolate + 1-(5'-Phosphoribosyl)-5-formamido-4-imidazolecarboxamide (R04560, EC 2.1.2.3). Catalysed by phosphoribosylaminoimidazolecarboxamide formyltransferase / IMP cyclohydrolase: purH (E5675_18720).
Step 11: 1-(5'-Phosphoribosyl)-5-formamido-4-imidazolecarboxamide <=> IMP. IMP + H2O <=> 1-(5'-Phosphoribosyl)-5-formamido-4-imidazolecarboxamide (R01127, EC 3.5.4.10). Catalysed by phosphoribosylaminoimidazolecarboxamide formyltransferase / IMP cyclohydrolase: purH.

[Valine/isoleucine biosynthesis, pyruvate => valine / 2-oxobutanoate => isoleucine (module M00019, complete in this genome)]
Step 1: Pyruvate <=> (S)-2-Acetolactate. (S)-2-Acetolactate + CO2 <=> 2 Pyruvate (R00226, EC 2.2.1.6). Catalysed by acetolactate synthase I/II/III large subunit: ilvB (E5675_07465), E5675_14105; acetolactate synthase I/III small subunit: ilvN (E5675_07460).
Step 2: (S)-2-Acetolactate <=> 3-Hydroxy-3-methyl-2-oxobutanoic acid (R05071, EC 1.1.1.86). Catalysed by ketol-acid reductoisomerase: ilvC (E5675_07455).
Step 3: 3-Hydroxy-3-methyl-2-oxobutanoic acid => (R)-2,3-Dihydroxy-3-methylbutanoate. (R)-2,3-Dihydroxy-3-methylbutanoate + NADP+ <=> 3-Hydroxy-3-methyl-2-oxobutanoic acid + NADPH + H+ (R04440, EC 1.1.1.86). Catalysed by ketol-acid reductoisomerase: ilvC.
- Alternative to steps 2-3: (S)-2-Acetolactate => (R)-2,3-Dihydroxy-3-methylbutanoate. (R)-2,3-Dihydroxy-3-methylbutanoate + NADP+ <=> (S)-2-Acetolactate + NADPH + H+ (R04439, EC 1.1.1.86). Catalysed by ketol-acid reductoisomerase: ilvC.
Step 4: (R)-2,3-Dihydroxy-3-methylbutanoate <=> 3-Methyl-2-oxobutanoic acid. (R)-2,3-Dihydroxy-3-methylbutanoate <=> 3-Methyl-2-oxobutanoic acid + H2O (R04441, EC 4.2.1.9). Catalysed by dihydroxy-acid dehydratase: ilvD (E5675_11190).
Step 5: 3-Methyl-2-oxobutanoic acid <=> L-Valine. L-Valine + 2-Oxoglutarate <=> 3-Methyl-2-oxobutanoic acid + L-Glutamate (R01214, EC 2.6.1.42). Catalysed by branched-chain amino acid aminotransferase: E5675_16825.
Step 6: New starting compound: 2-Oxobutanoate <=> (S)-2-Aceto-2-hydroxybutanoate. Pyruvate + 2-Oxobutanoate <=> (S)-2-Aceto-2-hydroxybutanoate + CO2 (R08648, EC 2.2.1.6). Catalysed by acetolactate synthase I/II/III large subunit: ilvB, E5675_14105; acetolactate synthase I/III small subunit: ilvN.
Step 7: (S)-2-Aceto-2-hydroxybutanoate <=> (R)-3-Hydroxy-3-methyl-2-oxopentanoate (R05069, EC 1.1.1.86). Catalysed by ketol-acid reductoisomerase: ilvC.
Step 8: (R)-3-Hydroxy-3-methyl-2-oxopentanoate => (R)-2,3-Dihydroxy-3-methylpentanoate. (R)-2,3-Dihydroxy-3-methylpentanoate + NADP+ <=> (R)-3-Hydroxy-3-methyl-2-oxopentanoate + NADPH + H+ (R05068, EC 1.1.1.86). Catalysed by ketol-acid reductoisomerase: ilvC.
Step 9: (R)-2,3-Dihydroxy-3-methylpentanoate <=> (S)-3-Methyl-2-oxopentanoic acid. (R)-2,3-Dihydroxy-3-methylpentanoate <=> (S)-3-Methyl-2-oxopentanoic acid + H2O (R05070, EC 4.2.1.9). Catalysed by dihydroxy-acid dehydratase: ilvD.
Step 10: (S)-3-Methyl-2-oxopentanoic acid <=> L-Isoleucine. L-Isoleucine + 2-Oxoglutarate <=> (S)-3-Methyl-2-oxopentanoic acid + L-Glutamate (R02199, EC 2.6.1.42). Catalysed by branched-chain amino acid aminotransferase: E5675_16825.

[Histidine biosynthesis, PRPP => histidine (module M00026, complete in this genome)]
Step 1: 5-Phospho-alpha-D-ribose 1-diphosphate <=> 1-(5-Phospho-D-ribosyl)-ATP. 1-(5-Phospho-D-ribosyl)-ATP + Diphosphate <=> ATP + 5-Phospho-alpha-D-ribose 1-diphosphate (R01071, EC 2.4.2.17). Catalysed by ATP phosphoribosyltransferase: E5675_13585; ATP phosphoribosyltransferase regulatory subunit: E5675_14470.
Step 2: 1-(5-Phospho-D-ribosyl)-ATP <=> Phosphoribosyl-AMP. 1-(5-Phospho-D-ribosyl)-ATP + H2O <=> Phosphoribosyl-AMP + Diphosphate (R04035, EC 3.6.1.31). Catalysed by phosphoribosyl-ATP pyrophosphohydrolase: E5675_01085.
Step 3: Phosphoribosyl-AMP <=> 5-(5-Phospho-D-ribosylaminoformimino)-1-(5-phosphoribosyl)-imidazole-4-carboxamide. Phosphoribosyl-AMP + H2O <=> 5-(5-Phospho-D-ribosylaminoformimino)-1-(5-phosphoribosyl)-imidazole-4-carboxamide (R04037, EC 3.5.4.19). Catalysed by phosphoribosyl-AMP cyclohydrolase: hisI (E5675_10285).
Step 4: 5-(5-Phospho-D-ribosylaminoformimino)-1-(5-phosphoribosyl)-imidazole-4-carboxamide <=> N-(5'-Phospho-D-1'-ribulosylformimino)-5-amino-1-(5''-phospho-D-ribosyl)-4-imidazolecarboxamide (R04640, EC 5.3.1.16). Catalysed by phosphoribosylformimino-5-aminoimidazole carboxamide ribotide isomerase: hisA (E5675_18600).
Step 5: N-(5'-Phospho-D-1'-ribulosylformimino)-5-amino-1-(5''-phospho-D-ribosyl)-4-imidazolecarboxamide <=> D-erythro-1-(Imidazol-4-yl)glycerol 3-phosphate. N-(5'-Phospho-D-1'-ribulosylformimino)-5-amino-1-(5''-phospho-D-ribosyl)-4-imidazolecarboxamide + L-Glutamine <=> D-erythro-1-(Imidazol-4-yl)glycerol 3-phosphate + 1-(5'-Phosphoribosyl)-5-amino-4-imidazolecarboxamide + L-Glutamate (R04558, EC 4.3.2.10). Catalysed by imidazole glycerol-phosphate synthase subunit HisF: hisF (E5675_18595); imidazole glycerol-phosphate synthase subunit HisH: hisH (E5675_18605).
Step 6: D-erythro-1-(Imidazol-4-yl)glycerol 3-phosphate <=> 3-(Imidazol-4-yl)-2-oxopropyl phosphate. D-erythro-1-(Imidazol-4-yl)glycerol 3-phosphate <=> 3-(Imidazol-4-yl)-2-oxopropyl phosphate + H2O (R03457, EC 4.2.1.19). Catalysed by imidazoleglycerol-phosphate dehydratase: hisB (E5675_18610).
